Path2Models BMID000000140512: N-Glycan biosynthesis
Organism: Natrialba magadii (strain ATCC 43099 / DSM 3394 / NCIMB 2190 / MS3)
2 reactions and 3 genes.
The model assigns no subsystems; reactions are grouped by the KEGG pathway of their KEGG reaction, so a group may be only a fragment of its pathway. Arrows are two-way because the pipeline did not curate directions.

- Dolichyl diphosphate + MNXM9288 <=> Protein asparagine + MNXM9308 in the intracellular. R05976_c (EC 2.4.99.18), encoded by NMAG_RS00470 [Nmag_0090] or NMAG_RS04425 [Nmag_0927].
- H(+) + GDP-alpha-D-mannose + Dolichyl phosphate <=> Dolichyl phosphate D-mannose + GDP(2-) in the intracellular. GDPmannose:dolichyl-phosphate O-beta-D-mannosyltransferase (EC 2.4.1.83), encoded by aglJ [Nmag_0916].